One subsystem of 548476.3 (emmamglass/ProbioticsAndWomensHealth), a genome-scale metabolic model of Corynebacterium aurimucosum ATCC 700975: 34 reactions and 16 genes.
The model file names no subsystems; reactions are grouped by the subsystem or pathway that their identifiers have in BiGG, VMH, KEGG or MetaCyc, so a group may be only a fragment of its pathway.
The model names genes by KEGG entries, such as car:cauri_0590. These are probably homologs, not this organism's own genes.

reaction | equation | compartment | EC | gene rule | PMID
ACCOACr | ATP + Acetyl-CoA + H2CO3 → Malonyl-CoA + ADP + Phosphate + H+ | cytosol | 6.4.1.2 | car:cauri_0590 or car:cauri_0555 | -
FabD | H+ + Malonyl-CoA + ACP ⇌ CoA + Malonyl-acyl-carrierprotein- | cytosol | 2.3.1.39, 2.3.1.85, 2.3.1.86 | car:cauri_0280 or cmin:NCTC10288_02249 or car:cauri_2079 | -
3-oxoacyl-[acyl-carrier-protein] synthase | Myristoyl-ACP + Malonyl-acyl-carrierprotein- ⇌ CO2 + 3-oxohexadecanoyl-acp + ACP | cytosol | 2.3.1.179, 2.3.1.180, 2.3.1.41 | car:cauri_0280 or cmin:NCTC10288_02249 or car:cauri_2079 | -
(3R)-3-Hydroxypalmitoyl-[acyl-carrier-protein]:NADP+ oxidoreductase | R-3-hydroxypalmitoyl-acyl-carrierprotein- + NADP + 2 H+ ⇌ 3-oxohexadecanoyl-acp + NADPH | cytosol | 1.1.1.100, 2.3.1.85, 2.3.1.86 | car:cauri_1888 or car:cauri_0280 or cmb:CSW64_12910 or car:cauri_2167 or dwd:DSCW_59060 or cmin:NCTC10288_02249 or dwd:DSCW_59070 or car:cauri_2079 | -
Acetoacetyl-[Acyl-Carrier Protein] Synthase | Acetyl-ACP + Malonyl-acyl-carrierprotein- ⇌ CO2 + Acetoacetyl-ACP + ACP | cytosol | 2.3.1.179, 2.3.1.180, 2.3.1.41 | car:cauri_0280 or cmin:NCTC10288_02249 or car:cauri_2079 | -
(3R)-3-Hydroxybutanoyl-[acyl-carrier protein]:NADP+ oxidoreductase | (R)-3-Hydroxybutanoyl-[acyl-carrier protein] + NADP ⇌ Acetoacetyl-ACP + NADPH | cytosol | 1.1.1.100, 2.3.1.85, 2.3.1.86 | car:cauri_1888 or car:cauri_0280 or cmb:CSW64_12910 or car:cauri_2167 or dwd:DSCW_59060 or cmin:NCTC10288_02249 or dwd:DSCW_59070 or car:cauri_2079 | -
3-Oxoacyl-[Acyl-Carrier-Protein] Synthase Homolog | hexadecanoyl-acp + H+ + Malonyl-acyl-carrierprotein- ⇌ 3-Oxostearoyl-[acp] + CO2 + ACP | cytosol | 2.3.1.-, 2.3.1.179, 2.3.1.41 | car:cauri_0280 or cmin:NCTC10288_02249 or car:cauri_2079 | -
Beta-Ketoacyl-Acp Synthetase | Dodecanoyl-ACP + Malonyl-acyl-carrierprotein- ⇌ CO2 + 3-oxotetradecanoyl-acp + ACP | cytosol | 2.3.1.179, 2.3.1.180, 2.3.1.41 | car:cauri_0280 or cmin:NCTC10288_02249 or car:cauri_2079 | -
3-Oxo-Meristoyl-[Acyl-Carrier Protein] Reductase | HMA + NADP ⇌ 3-oxotetradecanoyl-acp + NADPH | cytosol | 1.1.1.100, 2.3.1.85, 2.3.1.86 | car:cauri_1888 or car:cauri_0280 or cmb:CSW64_12910 or car:cauri_2167 or dwd:DSCW_59060 or cmin:NCTC10288_02249 or dwd:DSCW_59070 or car:cauri_2079 | -
3-oxo-dodecanoyl-[acyl-carrier protein] synthase | Decanoyl-ACP + Malonyl-acyl-carrierprotein- ⇌ CO2 + 3-oxododecanoyl-acp + ACP | cytosol | 2.3.1.179, 2.3.1.180, 2.3.1.41 | car:cauri_0280 or cmin:NCTC10288_02249 or car:cauri_2079 | -
3-Oxo-Dodecanoyl-[Acyl-Carrier Protein] Reductase | D-3-Hydroxydodecanoyl-[acp] + NADP ⇌ 3-oxododecanoyl-acp + NADPH | cytosol | 1.1.1.100, 2.3.1.85, 2.3.1.86 | car:cauri_1888 or car:cauri_0280 or cmb:CSW64_12910 or car:cauri_2167 or dwd:DSCW_59060 or cmin:NCTC10288_02249 or dwd:DSCW_59070 or car:cauri_2079 | -
3-oxo-decanoyl-[acyl-carrier protein] synthase | Octanoyl-ACP + Malonyl-acyl-carrierprotein- ⇌ CO2 + 3-oxodecanoyl-acp + ACP | cytosol | 2.3.1.179, 2.3.1.180, 2.3.1.41 | car:cauri_0280 or cmin:NCTC10288_02249 or car:cauri_2079 | -
(3R)-3-Hydroxydecanoyl-[acyl-carrier-protein]:NADP+ oxidoreductase | (R)-3-Hydroxydecanoyl-[acyl-carrier protein] + NADP ⇌ 3-oxodecanoyl-acp + NADPH + H+ | cytosol | 1.1.1.100, 2.3.1.85, 2.3.1.86 | car:cauri_1888 or car:cauri_0280 or cmb:CSW64_12910 or car:cauri_2167 or dwd:DSCW_59060 or cmin:NCTC10288_02249 or dwd:DSCW_59070 or car:cauri_2079 | -
3-oxoacyl-[acyl-carrier-protein] synthase III, beta-ketoacyl-ACP synthase III / 3-ketoacyl-acyl carrier protein synthase III (KAS III) | Acetyl-CoA + ACP ⇌ CoA + Acetyl-ACP | cytosol | 2.3.1.179, 2.3.1.180, 2.3.1.38 | car:cauri_0280 or cmin:NCTC10288_02249 or car:cauri_2079 | -
3-oxo-hexanoyl-[acyl-carrier protein] synthase | Butyryl-ACP + Malonyl-acyl-carrierprotein- ⇌ CO2 + 3-Oxohexanoyl-[acp] + ACP | cytosol | 2.3.1.179, 2.3.1.180, 2.3.1.41 | car:cauri_0280 or cmin:NCTC10288_02249 or car:cauri_2079 | -
3-Hydroxyhexanoyl-[Acyl-Carrier Protein] Reductase | D-3-Hydroxyhexanoyl-[acp] + NADP ⇌ 3-Oxohexanoyl-[acp] + NADPH | cytosol | 1.1.1.100, 2.3.1.85, 2.3.1.86 | car:cauri_1888 or car:cauri_0280 or cmb:CSW64_12910 or car:cauri_2167 or dwd:DSCW_59060 or cmin:NCTC10288_02249 or dwd:DSCW_59070 or car:cauri_2079 | -
3-oxo-octanoyl-[acyl-carrier protein] synthase | H+ + Hexanoyl-ACP + Malonyl-acyl-carrierprotein- ⇌ CO2 + 3-oxooctanoyl-acp + ACP | cytosol | 2.3.1.179, 2.3.1.180, 2.3.1.41 | car:cauri_0280 or cmin:NCTC10288_02249 or car:cauri_2079 | -
(3R)-3-Hydroxyoctanoyl-[acyl-carrier-protein]:NADP+ oxidoreductase | (R)-3-Hydroxyoctanoyl-[acyl-carrier protein] + NADP ⇌ 3-oxooctanoyl-acp + NADPH + H+ | cytosol | 1.1.1.100, 2.3.1.85, 2.3.1.86 | car:cauri_1888 or car:cauri_0280 or cmb:CSW64_12910 or car:cauri_2167 or dwd:DSCW_59060 or cmin:NCTC10288_02249 or dwd:DSCW_59070 or car:cauri_2079 | -
Oleoyl-[acyl-carrier-protein] hydrolase | H2O + hexadecanoyl-acp ⇌ Palmitate + ACP | cytosol | 2.3.1.85, 3.1.2.14 | - | -
Acyl-Coenzyme A Ligase | Palmitate + ATP + CoA → Palmitoyl-CoA + PPi + AMP + H+ | cytosol | 6.2.1.3 | car:cauri_1816 or car:cauri_0282 or lfi:LFML04_1011 or bgm:CAL15_20670 or car:cauri_0283 or ccz:CCALI_01952 | -
Trans Dodec-2-Enoyl-[Acp] Reductase | Dodecanoyl-ACP + NAD ⇌ (2E)-Dodecenoyl-[acp] + NADH + 2 H+ | cytosol | 1.3.1.9, 2.3.1.86 | car:cauri_0280 or cmin:NCTC10288_02249 or car:cauri_2079 | -
Fatty-Acid Synthase | D-3-Hydroxydodecanoyl-[acp] ⇌ H2O + (2E)-Dodecenoyl-[acp] | cytosol | 2.3.1.85, 2.3.1.86, 4.2.1.58 | car:cauri_0280 or cmin:NCTC10288_02249 or car:cauri_2079 | -
2enoyl-acp reductase (c10:0) | Decanoyl-ACP + NAD ⇌ (2E)-Decenoyl-[acp] + NADH + 2 H+ | cytosol | 1.3.1.9, 2.3.1.86 | car:cauri_0280 or cmin:NCTC10288_02249 or car:cauri_2079 | -
Fatty-Acid Synthase | (R)-3-Hydroxydecanoyl-[acyl-carrier protein] ⇌ H2O + H+ + (2E)-Decenoyl-[acp] | cytosol | 2.3.1.85, 2.3.1.86, 4.2.1.58 | car:cauri_0280 or cmin:NCTC10288_02249 or car:cauri_2079 | -
Fatty-Acid Synthase | (R)-3-Hydroxyoctanoyl-[acyl-carrier protein] ⇌ (2E)-Octenoyl-[acp] + H2O | cytosol | 2.3.1.85, 2.3.1.86, 4.2.1.58 | car:cauri_0280 or cmin:NCTC10288_02249 or car:cauri_2079 | -
Trans Oct-2-Enoyl-[Acp] Reductase | NAD + Octanoyl-ACP ⇌ NADH + H+ + (2E)-Octenoyl-[acp] | cytosol | 1.3.1.9, 2.3.1.86 | car:cauri_0280 or cmin:NCTC10288_02249 or car:cauri_2079 | -
Fatty-Acid Synthase | HMA ⇌ (2E)-Tetradecenoyl-[acp] + H2O | cytosol | 2.3.1.85, 2.3.1.86, 4.2.1.59 | car:cauri_0280 or cmin:NCTC10288_02249 or car:cauri_2079 | -
C-acyltransferase(decarboxylating, oxoacyl- and enoyl-reducing) | NAD + Myristoyl-ACP ⇌ NADH + 2 H+ + (2E)-Tetradecenoyl-[acp] | cytosol | 1.3.1.9, 2.3.1.86 | car:cauri_0280 or cmin:NCTC10288_02249 or car:cauri_2079 | -
2enoyl-acp reductase (c16:0) | NAD + hexadecanoyl-acp ⇌ (2E)-Hexadecenoyl-[acp] + NADH + H+ | cytosol | 1.3.1.9, 2.3.1.86 | car:cauri_0280 or cmin:NCTC10288_02249 or car:cauri_2079 | -
Fatty-Acid Synthase | 2 H+ + R-3-hydroxypalmitoyl-acyl-carrierprotein- ⇌ H2O + (2E)-Hexadecenoyl-[acp] | cytosol | 2.3.1.85, 2.3.1.86, 4.2.1.61 | car:cauri_0280 or cmin:NCTC10288_02249 or car:cauri_2079 | -
Trans Hex-2-Enoyl-[Acp]-Reductase | Hexanoyl-ACP + NAD ⇌ (2E)-Hexenoyl-[acp] + NADH + H+ | cytosol | 1.3.1.9, 2.3.1.86 | car:cauri_0280 or cmin:NCTC10288_02249 or car:cauri_2079 | -
Fatty-Acid Synthase | D-3-Hydroxyhexanoyl-[acp] ⇌ H2O + (2E)-Hexenoyl-[acp] | cytosol | 2.3.1.85, 2.3.1.86, 4.2.1.58 | car:cauri_0280 or cmin:NCTC10288_02249 or car:cauri_2079 | -
2enoyl-acp reductase (c4:0) | Butyryl-ACP + NAD ⇌ But-2-enoyl-[acyl-carrier protein] + NADH + 2 H+ | cytosol | 1.3.1.9, 2.3.1.86 | car:cauri_0280 or cmin:NCTC10288_02249 or car:cauri_2079 | -
Crotonoyl-[Acyl-Carrier-Protein] Hydratase | (R)-3-Hydroxybutanoyl-[acyl-carrier protein] ⇌ H2O + But-2-enoyl-[acyl-carrier protein] | cytosol | 4.2.1.58 | car:cauri_0280 or cmin:NCTC10288_02249 or car:cauri_2079 | -

Genes: car:cauri_0590, car:cauri_0555, car:cauri_1888, car:cauri_0280, cmb:CSW64_12910, car:cauri_2167, dwd:DSCW_59060, cmin:NCTC10288_02249, dwd:DSCW_59070, car:cauri_2079, car:cauri_1816, car:cauri_0282, lfi:LFML04_1011, bgm:CAL15_20670, car:cauri_0283, ccz:CCALI_01952

Subsystem: Fatty acid biosynthesis